One subsystem of AGORA2 Escherichia coli 2845650, a genome-scale metabolic model of Escherichia coli 2845650, version 2.01: 9 reactions and 19 genes.

1. N-acetylglutamate synthase, EC 2.3.1.1
   Acetyl-CoA + L-glutamate => N-acetyl-L-glutamate(2-) + Coenzyme A + proton  (cytosol)
   Genes: 1116125.3.3409_1.peg
   MetaNetX MNXR30582

2. Acetylornithine deacetylase, reversible, EC 3.5.1.14, 3.5.1.16
   N(2)-acetyl-L-ornithine + Water <=> Acetate + Ornithine  (cytosol)
   Genes: 1116125.3.1740_14.peg or 1116125.3.2254_10.peg or 1116125.3.3236_14.peg or 1116125.3.36_14.peg or 1116125.3.3927_8.peg
   MetaNetX MNXR30607

3. Glycine Amidinotransferase, Cytosolic, EC 2.1.4.1
   L-arginine + Glycine <=> guanidinoacetic acid + Ornithine  (cytosol)
   Genes: WP_001719461.1 or EC2845650_RS05635 or EC2845650_RS26290 or EC2845650_RS15310 or EC2845650_RS23710
   MetaNetX MNXR100312

4. ornithine carbamoyltransferase, EC 2.1.3.3
   Carbamoyl phosphate + Ornithine <=> L-citrulline + proton + hydrogenphosphate  (cytosol)
   Genes: 1116125.3.4981_21.peg
   MetaNetX MNXR51003

5. Ornithine Decarboxylase, EC 4.1.1.17
   proton + Ornithine => Carbon dioxide + Putrescine  (cytosol)
   Genes: (WP_001718858.1 or EC2845650_RS18285) or (WP_001613724.1 or EC2845650_RS17500)
   Rhea 22967; KEGG R00670; MetaNetX MNXR102209

6. Spermidine Synthase, EC 2.5.1.16
   S-Adenosylmethioninamine + Putrescine => 5-Methylthioadenosine + proton + Spermidine  (cytosol)
   Genes: EC2845650_RS01745
   KEGG R01920; MetaNetX MNXR95860

7. N-acetyl-g-glutamyl-phosphate reductase, EC 1.2.1.38
   2-acetamido-5-oxopentanoate + Nicotinamide adenine dinucleotide phosphate + hydrogenphosphate <=> N-acetyl-L-gamma-glutamyl phosphate(3-) + proton + Nicotinamide adenine dinucleotide phosphate - reduced  (cytosol)
   Genes: 1116125.3.4672_5.peg
   MetaNetX MNXR571

8. L-Glutamate 5-Semialdehyde Dehydratase (Spontaneous)
   L-Glutamate 5-semialdehyde => 1-Pyrroline-5-carboxylate + Water + proton  (cytosol)
   Rhea 28237; KEGG R03314; MetaNetX MNXR99897

9. L-Glutamine:Pyruvate Aminotransferase, EC 2.6.1.15
   L-glutamine + Pyruvate => 2-oxoglutaramate + L-alanine  (cytosol)
   Genes: WP_001612910.1
   KEGG R00576; MetaNetX MNXR105309

Subsystem: Urea cycle